1261064.4 (emmamglass/bacterialvaginosis_interactions): Amino sugar and nucleotide sugar metabolism
Organism: Gardnerella vaginalis JCP8066
11 reactions and 11 genes.
The model file names no subsystems; reactions are grouped by the subsystem or pathway that their identifiers have in BiGG, VMH, KEGG or MetaCyc, so a group may be only a fragment of its pathway.
Gene identifiers with a prefix, such as gdj:Gdia_1396, appear to be sequence matches in KEGG and can belong to other species.

- Chitobiose + H2O <-> 2 N-Acetyl-beta-D-glucosamine in the cytosol. chitobiose N-acetylglucosaminohydrolase (EC 3.2.1.52), encoded by gdj:Gdia_1396 or acel:acsn021_26320 or vig:BKP57_05100.
- UDP-L-Ara4FN + H+ + Undecaprenylphosphate <-> Undecaprenyl phosphate alpha-L-Ara4FN + UDP in the cytosol. Udp-4-Deoxy-4-Formamido-L-Arabinose:Undecaprenyl-Phosphate 4-Deoxy-4-Formamido-L-Arabinosyltransferase (EC 2.4.2.-, 2.7.8.30), encoded by pmai:CF386_11325.
- N-Acetyl-D-glucosamine 6-phosphate <-> N-Acetylmannosamine 6-phosphate in the cytosol. N-Acetyl-D-glucosamine 6-phosphate 2-epimerase (EC 5.1.3.9), encoded by gvg:HMPREF0421_20175.
- H2O + N-Acetyl-D-glucosamine 6-phosphate <-> Acetate + D-Glucosamine phosphate in the cytosol. N-Acetyl-D-glucosamine-6-phosphate amidohydrolase (EC 3.5.1.25), encoded by gvh:HMPREF9231_0061.
- D-Glucosamine phosphate + H2O <-> 6-O-phosphonato-beta-D-fructofuranose + NH3 in the cytosol. D-Glucosamine-6-Phosphate Aminohydrolase (Ketol Isomerizing) (EC 3.5.99.6), encoded by gvh:HMPREF9231_0060.
- D-Glucosamine phosphate <-> D-Glucosamine1-phosphate in the cytosol. Phosphoglucosamine Mutase (EC 5.4.2.10), encoded by gvg:HMPREF0421_20430.
- Acetyl-CoA + D-Glucosamine1-phosphate -> CoA + H+ + N-Acetyl-D-glucosamine1-phosphate in the cytosol. Glucosamine-1-Phosphate N-Acetyltransferase (EC 2.3.1.157), encoded by gvh:HMPREF9231_0599.
- N-Acetyl-D-glucosamine1-phosphate + UTP <-> PPi + UDP-N-acetylglucosamine in the cytosol. Udp-N-Acetylglucosamine Diphosphorylase (EC 2.7.7.23), encoded by gvh:HMPREF9231_0599.
- UDP-N-acetylglucosamine + Phosphoenolpyruvate -> UDP-N-acetylglucosamine enolpyruvate + Phosphate in the cytosol. Phosphoenolpyruvate:Udp-N-Acetyl-D-Glucosamine 1-Carboxyvinyl-Transferase (EC 2.5.1.7), encoded by gvh:HMPREF9231_1225.
- NADP + UDP-MurNAc <-> NADPH + H+ + UDP-N-acetylglucosamine enolpyruvate in the cytosol. UDP-N-acetylmuramate:NADP+ oxidoreductase (EC 1.1.1.158, 1.3.1.98), encoded by gvh:HMPREF9231_0227.
- UDP-MurNAc + NAD <-> NADH + H+ + UDP-N-acetylglucosamine enolpyruvate in the cytosol. UDP-N-acetylmuramate:NADP+ oxidoreductase (EC 1.1.1.158, 1.3.1.98), encoded by gvh:HMPREF9231_0227.

Genes: gdj:Gdia_1396, acel:acsn021_26320, vig:BKP57_05100, gvh:HMPREF9231_1225, gvh:HMPREF9231_0060, pmai:CF386_11325, gvg:HMPREF0421_20430, gvg:HMPREF0421_20175, gvh:HMPREF9231_0061, gvh:HMPREF9231_0599, gvh:HMPREF9231_0227